One subsystem of 2014_09_11_model (marichards/methanococcus), a genome-scale metabolic model of an organism or community that the file does not name: 10 reactions and 12 genes.
The model file names no subsystems; reactions are grouped by the subsystem or pathway that their identifiers have in BiGG, VMH, KEGG or MetaCyc, so a group may be only a fragment of its pathway.

reaction | equation | compartment | EC | gene rule | PMID
5-Amino-2-oxopentanoate:2-oxoglutarate aminotransferase | 2-Oxoglutarate + L-histidinol-phosphate ⇌ L-Glutamate + imidazole_acetol-phosphate | cytosol | 2.6.1.9 | mmp1216 and mmp1527 | -
1-(5-Phospho-D-ribosyl)-ATP:pyrophosphate phosphoribosyl-transferase | ATP + PRPP → PPi + Phosphoribosyl-ATP | cytosol | 2.4.2.17 | mmp0947 | -
Phosphoribosyl-ATP pyrophosphohydrolase | H2O + Phosphoribosyl-ATP → PPi + Phosphoribosyl-AMP | cytosol | 3.6.1.31 | mmp0280 and mmp0051 | -
1-(5-phospho-D-ribosyl)-AMP 1,6-hydrolase | H2O + Phosphoribosyl-AMP ⇌ phosphoribosylformiminoaicar-phosphate | cytosol | 3.5.4.19 | mmp0280 and mmp0051 | -
N-(5'-Phospho-D-ribosylformimino)-5-amino-1- | phosphoribosylformiminoaicar-phosphate ⇌ phosphoribulosylformimino-AICAR-phosphate | cytosol | 5.3.1.16 | mmp0417 | -
Imidazole-glycerol-3-phosphate synthase | L-Glutamine + phosphoribulosylformimino-AICAR-phosphate → H + L-Glutamate + AICAR + D-erythro-imidazol-glycerol-phosphate | cytosol | 2.4.2.-, 4.1.3.-, 4.3.2.10 | (mmp0256 or mmp1082) and (mmp1722 or mmp1083) | -
D-erythro-1-(Imidazol-4-yl)glycerol 3-phosphate hydro-lyase | D-erythro-imidazol-glycerol-phosphate → H2O + imidazole_acetol-phosphate | cytosol | 4.2.1.19 | mmp0548 | -
L-Histidinol-phosphate phosphohydrolase | H2O + L-histidinol-phosphate → H + Phosphate + L-Histidinol | cytosol | 3.1.3.15 | mmp0548 | -
L-Histidinol:NAD+ oxidoreductase | NAD + L-Histidinol ⇌ H + NADH + L-Histidinal | cytosol | 1.1.1.23 | mmp0968 | -
L-Histidinal:NAD+ oxidoreductase | H2O + NAD + L-Histidinal → 2 H + NADH + L-Histidine | cytosol | 1.1.1.23 | mmp0968 | -

Genes: mmp0280, mmp0051, mmp0417, mmp1216, mmp1527, mmp0968, mmp0548, mmp0947, mmp0256, mmp1082, mmp1722, mmp1083

Subsystem: Histidine metabolism